Organism: Rattus norvegicus
Category: Metabolic

Description
A triglyceride (TG, triacylglycerol, TAG, or triacylglyceride) is an ester derived from glycerol and three fatty acids. Triglycerides are the main constituents of body fat in humans and other animals, as well as vegetable fat. They are also present in the blood to enable the bidirectional transference of adipose fat and blood glucose from the liver, and are a major component of human skin oils (Wikipedia). De novo biosynthesis of triglycerides is also known as the phosphatidic acid pathway, and it is mainly associated with the liver and adipose tissue. All membrane-localized enzymes are coloured dark green in the image. First, dihydroxyacetone phosphate (or glycerone phosphate) from glycolysis is used by the cytosolic enzyme glycerol-3-phosphate dehydrogenase [NAD(+)] to synthesize sn-glycerol 3-phosphate. Second, the mitochondrial outer membrane enzyme glycerol-3-phosphate acyltransferase esterifies an acyl-group to the sn-1 position of sn-glycerol 3-phosphate to form 1-acyl-sn-glycerol 3-phosphate (lysophosphatidic acid or LPA). The next three steps are localized to the endoplasmic reticulum membrane. The enzyme 1-acyl-sn-glycerol-3-phosphate acyltransferase converts LPA into phosphatidic acid (1,2-diacyl-sn-glycerol 3-phosphate) by esterifying an acyl-group to the sn-2 position of the glycerol backbone. Next, magnesium-dependent phosphatidate phosphatase catalyzes the conversion of phosphatidic acid into diacylglycerol. Last, the enzyme diacylglycerol O-acyltransferase synthesizes triacylglycerol from diacylglycerol and a fatty acyl-CoA.

Proteins
Glycerol-3-phosphate dehydrogenase [NAD(+)] (Gpd1l, D3ZAP9); Glycerol-3-phosphate acyltransferase 2, mitochondrial (Gpat2, D3ZI76); 1-acylglycerol-3-phosphate O-acyltransferase 1; Lipin 2; Diacylglycerol O-acyltransferase 1 (Dgat1, Q9ERM3)

Metabolites
Arachidonyl-CoA; Coenzyme A; DG(20:4(5Z,8Z,11Z,14Z)/22:1(13Z)/0:0); Dihydroxyacetone phosphate; Erucoyl-CoA; Glycerol 3-phosphate; Hydrogen Ion; LPA(20:4(5Z,8Z,11Z,14Z)/0:0); NAD; NADH; PA(20:4(5Z,8Z,11Z,14Z)/22:1(13Z)); Phosphate; TG(20:4(5Z,8Z,11Z,14Z)/22:1(13Z)/24:0); Tetracosanoyl-CoA; Water

Reactions
1. NADH + Dihydroxyacetone phosphate + Hydrogen Ion => NAD + Glycerol 3-phosphate; catalyst: Glycerol-3-phosphate dehydrogenase [NAD(+)], cytoplasmic (Gpd1l)
2. Arachidonyl-CoA + Glycerol 3-phosphate => Coenzyme A + LPA(20:4(5Z,8Z,11Z,14Z)/0:0); catalyst: Glycerol-3-phosphate acyltransferase 2, mitochondrial (Gpat2)
3. Transport: LPA(20:4(5Z,8Z,11Z,14Z)/0:0) [Mitochondrial Outer Membrane] => LPA(20:4(5Z,8Z,11Z,14Z)/0:0) [Endoplasmic Reticulum Membrane]
4. LPA(20:4(5Z,8Z,11Z,14Z)/0:0) + Erucoyl-CoA => Coenzyme A + PA(20:4(5Z,8Z,11Z,14Z)/22:1(13Z)); catalyst: 1-acylglycerol-3-phosphate O-acyltransferase 1
5. PA(20:4(5Z,8Z,11Z,14Z)/22:1(13Z)) + Water => DG(20:4(5Z,8Z,11Z,14Z)/22:1(13Z)/0:0) + Phosphate; catalyst: Lipin 2
6. Tetracosanoyl-CoA + DG(20:4(5Z,8Z,11Z,14Z)/22:1(13Z)/0:0) => Coenzyme A + TG(20:4(5Z,8Z,11Z,14Z)/22:1(13Z)/24:0); catalyst: Diacylglycerol O-acyltransferase (Dgat1)

Linked pathways
Glycolysis via Dihydroxyacetone phosphate

Pathway: De Novo Triacylglycerol Biosynthesis TG(20:4(5Z,8Z,11Z,14Z)/22:1(13Z)/24:0) (SMP0092109, PW093130)